Cardiolipin Biosynthesis CL(10:0/12:0/i-16:0/22:0) (SMP0176869, PW178561)

Organism: Homo sapiens
Category: Metabolic

Description
Cardiolipin (CL) is an important component of the inner mitochondrial membrane where it constitutes about 20% of the total lipid composition. It is essential for the optimal function of numerous enzymes that are involved in mitochondrial energy metabolism (Wikipedia). Cardiolipin biosynthesis occurs mainly in the mitochondria, but there also exists an alternative synthesis route for CDP-diacylglycerol that takes place in the endoplasmic reticulum. This second route may supplement this pathway. All membrane-localized enzymes are coloured dark green in the image. First, dihydroxyacetone phosphate (or glycerone phosphate) from glycolysis is used by the cytosolic enzyme glycerol-3-phosphate dehydrogenase [NAD(+)] to synthesize sn-glycerol 3-phosphate. Second, the mitochondrial outer membrane enzyme glycerol-3-phosphate acyltransferase esterifies an acyl-group to the sn-1 position of sn-glycerol 3-phosphate to form 1-acyl-sn-glycerol 3-phosphate (lysophosphatidic acid or LPA). Third, the enzyme 1-acyl-sn-glycerol-3-phosphate acyltransferase converts LPA into phosphatidic acid (PA or 1,2-diacyl-sn-glycerol 3-phosphate) by esterifying an acyl-group to the sn-2 position of the glycerol backbone. PA is then transferred to the inner mitochondrial membrane to continue cardiolipin synthesis. Fourth, magnesium-dependent phosphatidate cytidylyltransferase catalyzes the conversion of PA into CDP-diacylglycerol. Fifth, CDP-diacylglycerol--glycerol-3-phosphate 3-phosphatidyltransferase synthesizes phosphatidylglycerophosphate (PGP). Sixth, phosphatidylglycerophosphatase and protein-tyrosine phosphatase dephosphorylates PGP to form phosphatidylglycerol (PG). Last, cardiolipin synthase catalyzes the synthesis of cardiolipin by transferring a phosphatidyl group from a second CDP-diacylglycerol to PG. It requires a divalent metal cation cofactor.

References
PMID 16678169, PMID 21173190, PMID 22409430, PMID 18238778, PMID 16460752, PMID 24549054, PMID 7772607, PMID 14702039, PMID 17974005